Metabolic pathways - Nitrospirillum viridazoti (part 3 of 9)
KEGG pathway nao01100
Organism: Nitrospirillum viridazoti (Prokaryotes > Bacteria > Alphaproteobacteria > Nitrospirillum)
Genes are placed on KEGG's reference pathway by orthology. The organism may not use every step.

## Histidine degradation, histidine => N-formiminoglutamate => glutamate (module M00045, complete in this genome)
4) N-Formimino-L-glutamate <=> N-Formyl-L-glutamate. N-Formimino-L-glutamate + H2O <=> N-Formyl-L-glutamate + Ammonia (R02286, EC 3.5.3.13). Catalysed by formimidoylglutamate deiminase: Y958_26945.
5) N-Formyl-L-glutamate <=> L-Glutamate. N-Formyl-L-glutamate + H2O <=> Formate + L-Glutamate (R00525, EC 3.5.1.68). Catalysed by N-formylglutamate deformylase: hutG (Y958_25565), hutG (Y958_26935).

## Coenzyme A biosynthesis, pantothenate => CoA (module M00120, complete in this genome)
1) Pantothenate <=> D-4'-Phosphopantothenate. ATP + Pantothenate <=> ADP + D-4'-Phosphopantothenate (R03018, EC 2.7.1.33). Catalysed by type III pantothenate kinase: Y958_20220.
2) D-4'-Phosphopantothenate <=> (R)-4'-Phosphopantothenoyl-L-cysteine. CTP + D-4'-Phosphopantothenate + L-Cysteine <=> CMP + Diphosphate + (R)-4'-Phosphopantothenoyl-L-cysteine (R04231, EC 6.3.2.5). Catalysed by phosphopantothenoylcysteine decarboxylase / phosphopantothenate---cysteine ligase: Y958_12985.
3) (R)-4'-Phosphopantothenoyl-L-cysteine <=> Pantetheine 4'-phosphate. (R)-4'-Phosphopantothenoyl-L-cysteine <=> Pantetheine 4'-phosphate + CO2 (R03269, EC 4.1.1.36). Catalysed by phosphopantothenoylcysteine decarboxylase / phosphopantothenate---cysteine ligase: Y958_12985.
4) Pantetheine 4'-phosphate <=> Dephospho-CoA. ATP + Pantetheine 4'-phosphate <=> Diphosphate + Dephospho-CoA (R03035, EC 2.7.7.3). Catalysed by pantetheine-phosphate adenylyltransferase: Y958_17970.
5) Dephospho-CoA <=> CoA. ATP + Dephospho-CoA <=> ADP + CoA (R00130, EC 2.7.1.24). Catalysed by dephospho-CoA kinase: Y958_00210.

## Biotin biosynthesis, pimeloyl-ACP/CoA => biotin (module M00123, complete in this genome)
1) Pimeloyl-[acyl-carrier protein] <=> 8-Amino-7-oxononanoate. Pimeloyl-[acyl-carrier protein] + L-Alanine <=> 8-Amino-7-oxononanoate + Acyl-carrier protein + CO2 (R10124, EC 2.3.1.47). Catalysed by 8-amino-7-oxononanoate synthase: Y958_09895, Y958_26685.
2) New starting compound: Pimeloyl-CoA <=> 8-Amino-7-oxononanoate. Pimeloyl-CoA + L-Alanine <=> 8-Amino-7-oxononanoate + CoA + CO2 (R03210, EC 2.3.1.47). Catalysed by 8-amino-7-oxononanoate synthase: Y958_09895, Y958_26685.
3) 8-Amino-7-oxononanoate <=> 7,8-Diaminononanoate. S-Adenosyl-L-methionine + 8-Amino-7-oxononanoate <=> S-Adenosyl-4-methylthio-2-oxobutanoate + 7,8-Diaminononanoate (R03231, EC 2.6.1.62). Catalysed by adenosylmethionine---8-amino-7-oxononanoate aminotransferase: Y958_09885.
4) 7,8-Diaminononanoate <=> Dethiobiotin. ATP + 7,8-Diaminononanoate + CO2 <=> ADP + Orthophosphate + Dethiobiotin (R03182, EC 6.3.3.3). Catalysed by dethiobiotin synthetase: bioD (Y958_09900).
5) Dethiobiotin <=> Biotin. Dethiobiotin + Sulfur donor + 2 S-Adenosyl-L-methionine + 2 e- + 2 H+ <=> Biotin + 2 L-Methionine + 2 5'-Deoxyadenosine (R01078, EC 2.8.1.6). Catalysed by biotin synthase: bioB (Y958_09890).

## Molybdenum cofactor biosynthesis, GTP => molybdenum cofactor (module M00880, complete in this genome)
1) GTP <=> (8S)-3',8-Cyclo-7,8-dihydroguanosine 5'-triphosphate. GTP + S-Adenosyl-L-methionine + Reduced acceptor <=> (8S)-3',8-Cyclo-7,8-dihydroguanosine 5'-triphosphate + 5'-Deoxyadenosine + L-Methionine + Acceptor (R09394, EC 4.1.99.22). Catalysed by GTP 3',8-cyclase: Y958_04270.
2) (8S)-3',8-Cyclo-7,8-dihydroguanosine 5'-triphosphate <=> Precursor Z. (8S)-3',8-Cyclo-7,8-dihydroguanosine 5'-triphosphate + H2O <=> Precursor Z + Diphosphate (R11372, EC 4.6.1.17). Catalysed by cyclic pyranopterin monophosphate synthase: moaC (Y958_08000).
3) Precursor Z <=> Molybdopterin. Precursor Z + 2 Thiocarboxy-[sulfur-carrier protein] <=> Molybdopterin + 2 Sulfur-carrier protein (R09395, EC 2.8.1.12). Catalysed by molybdopterin synthase catalytic subunit: Y958_02755.
4) Molybdopterin <=> Adenylated molybdopterin. ATP + Molybdopterin <=> Diphosphate + Adenylated molybdopterin (R09726, EC 2.7.7.75). Catalysed by molybdopterin adenylyltransferase: moaB (Y958_11080).
5) Adenylated molybdopterin <=> Molybdoenzyme molybdenum cofactor. Adenylated molybdopterin + Molybdate <=> Molybdoenzyme molybdenum cofactor + AMP + H2O (R09735, EC 2.10.1.1). Catalysed by molybdopterin molybdotransferase: Y958_08005, Y958_20045.

## GDP-D-Rha4N biosynthesis, Fru-6P => GDP-D-Rha4N (module M01006, complete in this genome)
1) D-Fructose 6-phosphate <=> D-Mannose 6-phosphate. D-Mannose 6-phosphate <=> D-Fructose 6-phosphate (R00772, EC 5.3.1.8). Catalysed by mannose-1-phosphate guanylyltransferase / mannose-6-phosphate isomerase: Y958_16310, Y958_17860, Y958_27980; mannose-6-phosphate isomerase: Y958_04420, Y958_28715.
2) D-Mannose 6-phosphate <=> D-Mannose 1-phosphate (R01818, EC 5.4.2.8). Catalysed by phosphomannomutase: Y958_07330.
3) D-Mannose 1-phosphate <=> GDP-mannose. GTP + D-Mannose 1-phosphate <=> Diphosphate + GDP-mannose (R00885, EC 2.7.7.13). Catalysed by mannose-1-phosphate guanylyltransferase / mannose-6-phosphate isomerase: Y958_16310, Y958_17860, Y958_27980.
4) GDP-mannose <=> GDP-4-dehydro-6-deoxy-D-mannose. GDP-mannose <=> GDP-4-dehydro-6-deoxy-D-mannose + H2O (R00888, EC 4.2.1.47). Catalysed by GDPmannose 4,6-dehydratase: gmd (Y958_16235).
5) GDP-4-dehydro-6-deoxy-D-mannose <=> GDP-4-amino-4,6-dideoxy-alpha-D-mannose. GDP-4-amino-4,6-dideoxy-alpha-D-mannose + 2-Oxoglutarate <=> GDP-4-dehydro-6-deoxy-D-mannose + L-Glutamate (R10460, EC 2.6.1.102). Catalysed by perosamine synthetase: Y958_05520, Y958_27295.

## Methionine degradation (module M00035, complete in this genome)
1) L-Methionine <=> S-Adenosyl-L-methionine. Orthophosphate + Diphosphate + S-Adenosyl-L-methionine <=> ATP + L-Methionine + H2O (R00177, EC 2.5.1.6). Catalysed by S-adenosylmethionine synthetase: Y958_00035.
2) S-Adenosyl-L-methionine <=> S-Adenosyl-L-homocysteine. S-Adenosyl-L-methionine + DNA cytosine <=> S-Adenosyl-L-homocysteine + 5-Methylcytosine in DNA (R04858, EC 2.1.1.37). Catalysed by DNA (cytosine-5)-methyltransferase 1: Y958_24155.
3) S-Adenosyl-L-homocysteine <=> L-Homocysteine. S-Adenosyl-L-homocysteine + H2O <=> Adenosine + L-Homocysteine (R00192, EC 3.13.2.1). Catalysed by adenosylhomocysteinase: Y958_13240.
4) L-Serine + L-Homocysteine <=> L-Cystathionine. L-Serine + L-Homocysteine <=> L-Cystathionine + H2O (R01290, EC 4.2.1.22). Catalysed by cystathionine beta-synthase: Y958_10375.

## Adenine ribonucleotide biosynthesis, IMP => ADP,ATP (module M00049, complete in this genome)
1) IMP <=> N6-(1,2-Dicarboxyethyl)-AMP. GTP + IMP + L-Aspartate <=> GDP + Orthophosphate + N6-(1,2-Dicarboxyethyl)-AMP (R01135, EC 6.3.4.4). Catalysed by adenylosuccinate synthase: Y958_14395.
2) N6-(1,2-Dicarboxyethyl)-AMP <=> AMP. N6-(1,2-Dicarboxyethyl)-AMP <=> Fumarate + AMP (R01083, EC 4.3.2.2). Catalysed by adenylosuccinate lyase: Y958_12460.
3) AMP <=> ADP. ATP + AMP <=> 2 ADP (R00127, EC 2.7.4.3). Catalysed by adenylate kinase: Y958_09125.
4) ADP <=> ATP. ATP + NDP <=> ADP + Nucleoside triphosphate (R00331, EC 2.7.4.6). Catalysed by nucleoside-diphosphate kinase: Y958_16810.

## Assimilatory sulfate reduction, sulfate => H2S (module M00176, complete in this genome)
1) Sulfate <=> Adenylyl sulfate. ATP + Sulfate <=> Diphosphate + Adenylyl sulfate (R00529, EC 2.7.7.4). Catalysed by bifunctional enzyme CysN/CysC: Y958_17670; sulfate adenylyltransferase subunit 2: Y958_17675.
2) Adenylyl sulfate <=> 3'-Phosphoadenylyl sulfate. ATP + Adenylyl sulfate <=> ADP + 3'-Phosphoadenylyl sulfate (R00509, EC 2.7.1.25). Catalysed by bifunctional enzyme CysN/CysC: Y958_17670.
3) 3'-Phosphoadenylyl sulfate <=> Sulfite. Thioredoxin + 3'-Phosphoadenylyl sulfate <=> Thioredoxin disulfide + Sulfite + Adenosine 3',5'-bisphosphate (R02021, EC 1.8.4.8). Catalysed by phosphoadenosine phosphosulfate reductase: Y958_19965.
4) Sulfite <=> Hydrogen sulfide. Hydrogen sulfide + 3 NADP+ + 3 H2O <=> Sulfite + 3 NADPH + 3 H+ (R00858, EC 1.8.1.2). Catalysed by sulfite reductase (NADPH) flavoprotein alpha-component: Y958_22135; sulfite reductase (NADPH) hemoprotein beta-component: Y958_19955.

## Glycine cleavage system (module M00621, complete in this genome)
1) Glycine + Lipoylprotein <=> [Protein]-S8-aminomethyldihydrolipoyllysine + CO2 (R03425, EC 1.4.4.2). Catalysed by glycine cleavage system P protein (glycine dehydrogenase) subunit 1: Y958_10535; glycine cleavage system P protein (glycine dehydrogenase) subunit 2: Y958_10530.
2) [Protein]-S8-aminomethyldihydrolipoyllysine + Tetrahydrofolate <=> Dihydrolipoylprotein + 5,10-Methylenetetrahydrofolate + Ammonia (R04125, EC 2.1.2.10). Catalysed by glycine cleavage system T protein (aminomethyltransferase): gcvT (Y958_10545).
3) Dihydrolipoylprotein <=> Lipoylprotein. Dihydrolipoylprotein + NAD+ <=> Lipoylprotein + NADH + H+ (R03815, EC 1.8.1.4). Catalysed by dihydrolipoyl dehydrogenase: lpdA, Y958_10805.
4) From the substrate of step 2: Glycine + Tetrahydrofolate <=> Ammonia + 5,10-Methylenetetrahydrofolate. Glycine + Tetrahydrofolate + NAD+ <=> 5,10-Methylenetetrahydrofolate + Ammonia + CO2 + NADH + H+ (R01221, EC 1.4.1.27). Catalysed by glycine cleavage system P protein (glycine dehydrogenase) subunit 1: Y958_10535; glycine cleavage system P protein (glycine dehydrogenase) subunit 2: Y958_10530; dihydrolipoyl dehydrogenase: lpdA, Y958_10805; glycine cleavage system T protein (aminomethyltransferase): gcvT; glycine cleavage system H protein: gcvH (Y958_10540).

## Leucine biosynthesis, 2-oxoisovalerate => 2-oxoisocaproate (module M00432, complete in this genome)
1) 3-Methyl-2-oxobutanoic acid + Acetyl-CoA <=> alpha-Isopropylmalate. alpha-Isopropylmalate + CoA <=> Acetyl-CoA + 3-Methyl-2-oxobutanoic acid + H2O (R01213, EC 2.3.3.13). Catalysed by 2-isopropylmalate synthase: Y958_03420, leuA (Y958_04505), Y958_06450.
2) alpha-Isopropylmalate => (2R,3S)-3-Isopropylmalate. alpha-Isopropylmalate <=> 2-Isopropylmaleate + H2O (R03968, EC 4.2.1.33). Catalysed by 3-isopropylmalate/(R)-2-methylmalate dehydratase large subunit: leuC (Y958_01350), leuC (Y958_21350), Y958_30695; 3-isopropylmalate/(R)-2-methylmalate dehydratase small subunit: leuD (Y958_10845), leuD (Y958_21355), leuD (Y958_30690). Then: (2R,3S)-3-Isopropylmalate <=> 2-Isopropylmaleate + H2O (R04001, EC 4.2.1.33). Catalysed by 3-isopropylmalate/(R)-2-methylmalate dehydratase large subunit: leuC, Y958_30695; 3-isopropylmalate/(R)-2-methylmalate dehydratase small subunit: leuD.
3) (2R,3S)-3-Isopropylmalate <=> 4-Methyl-2-oxopentanoate. (2R,3S)-3-Isopropylmalate + NAD+ <=> (2S)-2-Isopropyl-3-oxosuccinate + NADH + H+ (R04426, EC 1.1.1.85). Catalysed by 3-isopropylmalate dehydrogenase: leuB (Y958_10850). Then: 4-Methyl-2-oxopentanoate + CO2 <=> (2S)-2-Isopropyl-3-oxosuccinate (R01652). Non-enzymatic.

## Fatty acid biosynthesis, initiation (module M00082, complete in this genome)
1) Acetyl-CoA <=> Malonyl-CoA. ATP + Acetyl-CoA + HCO3- <=> ADP + Orthophosphate + Malonyl-CoA (R00742, EC 6.4.1.2). Catalysed by acetyl-CoA carboxylase, biotin carboxylase subunit: accC (Y958_14030); acetyl-CoA carboxylase carboxyl transferase subunit alpha: Y958_01165; acetyl-CoA carboxylase carboxyl transferase subunit beta: Y958_13420; acetyl-CoA carboxylase biotin carboxyl carrier protein: accB (Y958_14035).
2) Malonyl-CoA <=> Malonyl-[acyl-carrier protein]. Malonyl-CoA + Acyl-carrier protein <=> CoA + Malonyl-[acyl-carrier protein] (R01626, EC 2.3.1.39). Catalysed by [acyl-carrier-protein] S-malonyltransferase: fabD (Y958_18285), Y958_23535.
3) From the substrate of step 1: Acetyl-CoA <=> Acetyl-[acyl-carrier protein]. Reaction R01624. No gene is listed for this step.
4) Acetyl-[acyl-carrier protein] + Malonyl-[acyl-carrier protein] <=> Acetoacetyl-[acp]. Reaction R04355 (fabF), as in step 1 of module M00083.
  Alternative to steps 3-4: Acetyl-CoA + Malonyl-[acyl-carrier protein] <=> Acetoacetyl-[acp]. Acetyl-CoA + Malonyl-[acyl-carrier protein] <=> Acetoacetyl-[acp] + CoA + CO2 (R10707, EC 2.3.1.180). Catalysed by 3-oxoacyl-[acyl-carrier-protein] synthase III: Y958_07235, Y958_13645, Y958_21830, Y958_29175.

## dTDP-L-Rha biosynthesis, Glc-1P => dTDP-L-Rha (module M00793, complete in this genome)
1) D-Glucose 1-phosphate <=> dTDP-glucose. dTTP + D-Glucose 1-phosphate <=> Diphosphate + dTDP-glucose (R02328, EC 2.7.7.24). Catalysed by glucose-1-phosphate thymidylyltransferase: rfbA (Y958_22885).
2) dTDP-glucose <=> dTDP-4-oxo-6-deoxy-D-glucose. dTDP-glucose <=> dTDP-4-oxo-6-deoxy-D-glucose + H2O (R06513, EC 4.2.1.46). Catalysed by dTDP-glucose 4,6-dehydratase: rfbB (Y958_22875).
3) dTDP-4-oxo-6-deoxy-D-glucose <=> dTDP-4-dehydro-beta-L-rhamnose (R06514, EC 5.1.3.13). Catalysed by dTDP-4-dehydrorhamnose 3,5-epimerase: rfbC (Y958_14090).
4) dTDP-4-dehydro-beta-L-rhamnose <=> dTDP-L-rhamnose. dTDP-L-rhamnose + NADP+ <=> dTDP-4-dehydro-beta-L-rhamnose + NADPH + H+ (R02777, EC 1.1.1.133). Catalysed by dTDP-4-dehydrorhamnose reductase: rfbD (Y958_22880).

## Glycogen biosynthesis, glucose-1P => glycogen/starch (module M00854, complete in this genome)
1) D-Glucose 1-phosphate <=> UDP-glucose. UTP + D-Glucose 1-phosphate <=> Diphosphate + UDP-glucose (R00289, EC 2.7.7.9). Catalysed by UTP--glucose-1-phosphate uridylyltransferase: galU (Y958_07320).
2) UDP-glucose <=> Amylose. Reaction R00292. No gene is listed for this step.
3) From the substrate of step 1: D-Glucose 1-phosphate <=> ADP-glucose. ATP + D-Glucose 1-phosphate <=> Diphosphate + ADP-glucose (R00948, EC 2.7.7.27). Catalysed by glucose-1-phosphate adenylyltransferase: glgC (Y958_18615).
4) ADP-glucose <=> Amylose. ADP-glucose + Amylose <=> ADP + Amylose (R02421, EC 2.4.1.21). Catalysed by starch synthase: Y958_18620.
5) Amylose <=> Starch (R02110, EC 2.4.1.18). Catalysed by 1,4-alpha-glucan branching enzyme: Y958_18610.

## Serine biosynthesis, glycerate-3P => serine (module M00020, complete in this genome)
1) 3-Phospho-D-glycerate <=> 3-Phosphonooxypyruvate. 3-Phospho-D-glycerate + NAD+ <=> 3-Phosphonooxypyruvate + NADH + H+ (R01513, EC 1.1.1.95). Catalysed by D-3-phosphoglycerate dehydrogenase / 2-oxoglutarate reductase: Y958_09430, Y958_15705, Y958_30680.
2) 3-Phosphonooxypyruvate <=> O-Phospho-L-serine. O-Phospho-L-serine + 2-Oxoglutarate <=> 3-Phosphonooxypyruvate + L-Glutamate (R04173, EC 2.6.1.52). Catalysed by phosphoserine aminotransferase: Y958_09435.
3) O-Phospho-L-serine <=> L-Serine. O-Phospho-L-serine + H2O <=> L-Serine + Orthophosphate (R00582, EC 3.1.3.3). Catalysed by phosphoserine phosphatase: serB (Y958_03395).

## Phenylalanine biosynthesis, chorismate => phenylpyruvate => phenylalanine (module M00024, complete in this genome)
1) Chorismate <=> Prephenate (R01715, EC 5.4.99.5). Catalysed by chorismate mutase: Y958_20905; chorismate mutase: Y958_28870; chorismate mutase / prephenate dehydratase: Y958_11320.
2) Prephenate <=> Phenylpyruvate. Prephenate <=> Phenylpyruvate + H2O + CO2 (R01373, EC 4.2.1.51). Catalysed by prephenate dehydratase: Y958_01800; chorismate mutase / prephenate dehydratase: Y958_11320.
3) Phenylpyruvate <=> L-Phenylalanine. L-Phenylalanine + 2-Oxoglutarate <=> Phenylpyruvate + L-Glutamate (R00694, EC 2.6.1.1, 2.6.1.57, 2.6.1.9). Catalysed by aspartate aminotransferase: Y958_02785; histidinol-phosphate aminotransferase: Y958_11315; aromatic-amino-acid transaminase: Y958_16210.

## Tyrosine biosynthesis, chorismate => arogenate => tyrosine (module M00040, complete in this genome)
1) Chorismate <=> Prephenate. Reaction R01715 (Y958_20905, Y958_28870, Y958_11320), as in step 1 of module M00024.
2) Prephenate <=> L-Arogenate. Oxaloacetate + L-Arogenate <=> L-Aspartate + Prephenate (R01731, EC 2.6.1.57). Catalysed by aromatic-amino-acid transaminase: Y958_16210.
3) L-Arogenate <=> L-Tyrosine. L-Arogenate + NAD+ <=> L-Tyrosine + CO2 + NADH + H+ (R00732, EC 1.3.1.43). Catalysed by cyclohexadieny/prephenate dehydrogenase: Y958_11310.

## Proline biosynthesis, glutamate => proline (module M00015, complete in this genome)
1) L-Glutamate <=> L-Glutamyl 5-phosphate. ATP + L-Glutamate <=> ADP + L-Glutamyl 5-phosphate (R00239, EC 2.7.2.11). Catalysed by glutamate 5-kinase: Y958_11350.
2) L-Glutamyl 5-phosphate <=> L-Glutamate 5-semialdehyde. L-Glutamate 5-semialdehyde + Orthophosphate + NADP+ <=> L-Glutamyl 5-phosphate + NADPH + H+ (R03313, EC 1.2.1.41). Catalysed by glutamate-5-semialdehyde dehydrogenase: Y958_03110.
3) L-Glutamate 5-semialdehyde <=> (S)-1-Pyrroline-5-carboxylate. L-Glutamate 5-semialdehyde <=> (S)-1-Pyrroline-5-carboxylate + H2O (R03314). Non-enzymatic.
4) (S)-1-Pyrroline-5-carboxylate <=> L-Proline. L-Proline + NADP+ <=> (S)-1-Pyrroline-5-carboxylate + NADPH + H+ (R01251, EC 1.5.1.2). Catalysed by pyrroline-5-carboxylate reductase: Y958_03210.

## Propanoyl-CoA metabolism, propanoyl-CoA => succinyl-CoA (module M00741, complete in this genome)
1) Propanoyl-CoA <=> (S)-Methylmalonyl-CoA. ATP + Propanoyl-CoA + HCO3- <=> ADP + Orthophosphate + (S)-Methylmalonyl-CoA (R01859, EC 6.4.1.3). Catalysed by propionyl-CoA carboxylase alpha subunit: Y958_17720; propionyl-CoA carboxylase beta subunit: Y958_17725.
2) (S)-Methylmalonyl-CoA <=> (R)-Methylmalonyl-CoA. (R)-Methylmalonyl-CoA <=> (S)-Methylmalonyl-CoA (R02765, EC 5.1.99.1). Catalysed by methylmalonyl-CoA/ethylmalonyl-CoA epimerase: mce (Y958_18945).
3) (R)-Methylmalonyl-CoA <=> Succinyl-CoA (R00833, EC 5.4.99.2). Catalysed by methylmalonyl-CoA mutase: Y958_17715.

## Assimilatory nitrate reduction, nitrate => ammonia (module M00531, complete in this genome)
1) Nitrate <=> Nitrite. Nitrite + Acceptor + H2O <=> Nitrate + Reduced acceptor (R00798, EC 1.7.99.-). Catalysed by assimilatory nitrate reductase catalytic subunit: Y958_16150.
2) Nitrite <=> Ammonia. Ammonia + 3 NAD+ + 2 H2O <=> Nitrite + 3 NADH + 3 H+ (R00787, EC 1.7.1.4). Catalysed by nitrite reductase [NAD(P)H] small subunit: nirD (Y958_16155); nitrite reductase [NAD(P)H] large subunit: Y958_16160. Alternatively: Ammonia + 3 NADP+ + 2 H2O <=> Nitrite + 3 NADPH + 3 H+ (R00789, EC 1.7.1.4). Catalysed by nitrite reductase [NAD(P)H] small subunit: nirD; nitrite reductase [NAD(P)H] large subunit: Y958_16160.

## Phosphatidylcholine (PC) biosynthesis, PE => PC (module M00091, complete in this genome)
1) Phosphatidylethanolamine <=> Phosphatidyl-N-methylethanolamine. S-Adenosyl-L-methionine + Phosphatidylethanolamine <=> S-Adenosyl-L-homocysteine + Phosphatidyl-N-methylethanolamine (R02056, EC 2.1.1.17). Catalysed by phosphatidylethanolamine/phosphatidyl-N-methylethanolamine N-methyltransferase: Y958_16790.
2) Phosphatidyl-N-methylethanolamine <=> Phosphatidyl-N-dimethylethanolamine. S-Adenosyl-L-methionine + Phosphatidyl-N-methylethanolamine <=> S-Adenosyl-L-homocysteine + Phosphatidyl-N-dimethylethanolamine (R03424, EC 2.1.1.71). Catalysed by phosphatidylethanolamine/phosphatidyl-N-methylethanolamine N-methyltransferase: Y958_16790.
3) Phosphatidyl-N-dimethylethanolamine <=> Phosphatidylcholine. S-Adenosyl-L-methionine + Phosphatidyl-N-dimethylethanolamine <=> S-Adenosyl-L-homocysteine + Phosphatidylcholine (R01320, EC 2.1.1.71). Catalysed by phosphatidylethanolamine/phosphatidyl-N-methylethanolamine N-methyltransferase: Y958_16790.

## Phosphatidylethanolamine (PE) biosynthesis, PA => PS => PE (module M00093, complete in this genome)
1) Phosphatidate <=> CDP-diacylglycerol. CTP + Phosphatidate <=> Diphosphate + CDP-diacylglycerol (R01799, EC 2.7.7.41). Catalysed by phosphatidate cytidylyltransferase: Y958_08105.
2) CDP-diacylglycerol <=> Phosphatidylserine. CDP-diacylglycerol + L-Serine <=> CMP + Phosphatidylserine (R01800, EC 2.7.8.8). Catalysed by CDP-diacylglycerol---serine O-phosphatidyltransferase: pssA (Y958_08530).
3) Phosphatidylserine <=> Phosphatidylethanolamine. Phosphatidylserine <=> Phosphatidylethanolamine + CO2 (R02055, EC 4.1.1.65). Catalysed by phosphatidylserine decarboxylase: Y958_08535.

## Cysteine biosynthesis, serine => cysteine (module M00021, complete in this genome)
1) L-Serine <=> O-Acetyl-L-serine. L-Serine + Acetyl-CoA <=> O-Acetyl-L-serine + CoA (R00586, EC 2.3.1.30). Catalysed by serine O-acetyltransferase: cysE (Y958_05415), cysE (Y958_21060), cysE (Y958_25890).
2) O-Acetyl-L-serine + Hydrogen sulfide <=> L-Cysteine. O-Acetyl-L-serine + Hydrogen sulfide <=> L-Cysteine + Acetate (R00897, EC 2.5.1.47). Catalysed by cysteine synthase: cysK (Y958_12970), Y958_19235.

## Glutathione biosynthesis, glutamate => glutathione (module M00118, complete in this genome)
1) L-Glutamate <=> gamma-L-Glutamyl-L-cysteine. ATP + L-Glutamate + L-Cysteine <=> ADP + Orthophosphate + gamma-L-Glutamyl-L-cysteine (R00894, EC 6.3.2.2). Catalysed by glutamate---cysteine ligase: Y958_10700.
2) gamma-L-Glutamyl-L-cysteine <=> Glutathione. ATP + gamma-L-Glutamyl-L-cysteine + Glycine <=> ADP + Orthophosphate + Glutathione (R00497, EC 6.3.2.3). Catalysed by glutathione synthase: Y958_00510.

## Phosphate acetyltransferase-acetate kinase pathway, acetyl-CoA => acetate (module M00579, complete in this genome)
1) Acetyl-CoA <=> Acetyl phosphate. Acetyl-CoA + Orthophosphate <=> CoA + Acetyl phosphate (R00230, EC 2.3.1.8). Catalysed by phosphate acetyltransferase: Y958_15930.
2) Acetyl phosphate <=> Acetate. ATP + Acetate <=> ADP + Acetyl phosphate (R00315, EC 2.7.2.1). Catalysed by acetate kinase: Y958_15925.

## CAM (Crassulacean acid metabolism), light (module M00169, complete in this genome)
1) (S)-Malate <=> Pyruvate + CO2. (S)-Malate + NADP+ <=> Pyruvate + CO2 + NADPH + H+ (R00216, EC 1.1.1.40). Catalysed by malate dehydrogenase (oxaloacetate-decarboxylating)(NADP+): Y958_01220, Y958_04330.
2) Pyruvate <=> Phosphoenolpyruvate. ATP + Pyruvate + Orthophosphate <=> AMP + Phosphoenolpyruvate + Diphosphate (R00206, EC 2.7.9.1). Catalysed by pyruvate, orthophosphate dikinase: Y958_21615.

## Lipoic acid biosynthesis, plants and bacteria, octanoyl-ACP => dihydrolipoyl-E2/H (module M00881, complete in this genome)
1) Octanoyl-[acp] <=> [Lipoyl-carrier protein E2]-N6-octanoyl-L-lysine. Reaction R12427. No gene is listed for this step.
2) [Lipoyl-carrier protein E2]-N6-octanoyl-L-lysine <=> Enzyme N6-(dihydrolipoyl)lysine. [Lipoyl-carrier protein E2]-N6-octanoyl-L-lysine + [Fe-S] cluster scaffold protein carrying a [4Fe-4S]2+ cluster + 2 S-Adenosyl-L-methionine + 2 Reduced [2Fe-2S] ferredoxin + 8 H+ <=> Enzyme N6-(dihydrolipoyl)lysine + [Fe-S] cluster scaffold protein + 2 Hydrogen sulfide + 4 Fe2+ + 2 L-Methionine + 2 5'-Deoxyadenosine + 2 Oxidized [2Fe-2S] ferredoxin (R12423, EC 2.8.1.8). Catalysed by lipoyl synthase: lipA (Y958_07895).
3) From the substrate of step 1: Octanoyl-[acp] <=> [Glycine cleavage system H]-N6-octanoyl-L-lysine. Reaction R12428. No gene is listed for this step.
4) [Glycine cleavage system H]-N6-octanoyl-L-lysine <=> Dihydrolipoylprotein. [Glycine cleavage system H]-N6-octanoyl-L-lysine + [Fe-S] cluster scaffold protein carrying a [4Fe-4S]2+ cluster + 2 S-Adenosyl-L-methionine + 2 Reduced [2Fe-2S] ferredoxin + 8 H+ <=> Dihydrolipoylprotein + [Fe-S] cluster scaffold protein + 2 Hydrogen sulfide + 4 Fe2+ + 2 L-Methionine + 2 5'-Deoxyadenosine + 2 Oxidized [2Fe-2S] ferredoxin (R12424, EC 2.8.1.8). Catalysed by lipoyl synthase: lipA.

## Proline degradation, proline => glutamate (module M00970, complete in this genome)
1) L-Proline <=> (S)-1-Pyrroline-5-carboxylate. L-Proline + Quinone <=> (S)-1-Pyrroline-5-carboxylate + Hydroquinone (R01253, EC 1.5.5.2). Catalysed by RHH-type transcriptional regulator, proline utilization regulon repressor / proline dehydrogenase / delta 1-pyrroline-5-carboxylate dehydrogenase: Y958_04195.
2) (S)-1-Pyrroline-5-carboxylate <=> L-Glutamate 5-semialdehyde. L-Glutamate 5-semialdehyde <=> (S)-1-Pyrroline-5-carboxylate + H2O (R03314). Non-enzymatic.
3) L-Glutamate 5-semialdehyde <=> L-Glutamate. L-Glutamate 5-semialdehyde + NADP+ + H2O <=> L-Glutamate + NADPH + H+ (R13148, EC 1.2.1.88). Catalysed by RHH-type transcriptional regulator, proline utilization regulon repressor / proline dehydrogenase / delta 1-pyrroline-5-carboxylate dehydrogenase: Y958_04195.

## UDP-GlcA/GalA biosynthesis, UDP-Glc => UDP-GlcA => UDP-GalA (module M00999, complete in this genome)
1) UDP-glucose <=> UDP-glucuronate. UDP-glucose + H2O + 2 NAD+ <=> UDP-glucuronate + 2 NADH + 2 H+ (R00286, EC 1.1.1.22). Catalysed by UDPglucose 6-dehydrogenase: Y958_07325.
2) UDP-glucuronate <=> UDP-D-galacturonate (R01385, EC 5.1.3.6). Catalysed by UDP-glucuronate 4-epimerase: Y958_27755.

## Cobalamin biosynthesis, anaerobic, uroporphyrinogen III => sirohydrochlorin => cobyrinate a,c-diamide (module M00924, partly present)
1) Uroporphyrinogen III <=> Precorrin 2. 2 S-Adenosyl-L-methionine + Uroporphyrinogen III <=> 2 S-Adenosyl-L-homocysteine + Precorrin 2 (R03194, EC 2.1.1.107). Catalysed by uroporphyrin-III C-methyltransferase / precorrin-2 dehydrogenase / sirohydrochlorin ferrochelatase: cobA (Y958_19945); uroporphyrin-III C-methyltransferase: cobA (Y958_16145), cobA (Y958_29250).
2) Precorrin 2 <=> Sirohydrochlorin. Precorrin 2 + NAD+ <=> Sirohydrochlorin + NADH + H+ (R03947, EC 1.3.1.76). Catalysed by uroporphyrin-III C-methyltransferase / precorrin-2 dehydrogenase / sirohydrochlorin ferrochelatase: cobA.
3) Sirohydrochlorin <=> Cobalt-sirohydrochlorin. Reaction R05807. No gene is listed for this step.
4) Cobalt-sirohydrochlorin <=> Cobalt-factor III. Cobalt-sirohydrochlorin + S-Adenosyl-L-methionine <=> Cobalt-factor III + S-Adenosyl-L-homocysteine (R05808, EC 2.1.1.151). Catalysed by precorrin-2/cobalt-factor-2 C20-methyltransferase: Y958_29285.
5) Cobalt-factor III <=> Cobalt-precorrin 4. S-Adenosyl-L-methionine + Cobalt-factor III + Reduced acceptor <=> S-Adenosyl-L-homocysteine + Cobalt-precorrin 4 + Acceptor (R11580, EC 2.1.1.272). Catalysed by precorrin-3B C17-methyltransferase / cobalt-factor III methyltransferase: cobJ (Y958_29280).
6) Cobalt-precorrin 4 <=> Cobalt-precorrin 5A. Cobalt-precorrin 4 + S-Adenosyl-L-methionine <=> Cobalt-precorrin 5A + S-Adenosyl-L-homocysteine (R05810, EC 2.1.1.271). Catalysed by precorrin-4/cobalt-precorrin-4 C11-methyltransferase: cobM (Y958_29260).
7) Cobalt-precorrin 5A <=> Cobalt-precorrin 5B. Cobalt-precorrin 5A + H2O <=> Cobalt-precorrin 5B + Acetaldehyde (R07772, EC 3.7.1.12). Catalysed by cobalt-precorrin 5A hydrolase: Y958_29265.
8) Cobalt-precorrin 5B <=> Cobalt-precorrin 6. Cobalt-precorrin 5B + S-Adenosyl-L-methionine <=> Cobalt-precorrin 6 + S-Adenosyl-L-homocysteine (R07773, EC 2.1.1.195). Catalysed by cobalt-precorrin-5B (C1)-methyltransferase: Y958_29255.
9) Cobalt-precorrin 6 <=> Cobalt-dihydro-precorrin 6. Cobalt-precorrin 6 + NADH + H+ <=> Cobalt-dihydro-precorrin 6 + NAD+ (R05812, EC 1.3.1.106). Catalysed by precorrin-6A/cobalt-precorrin-6A reductase: Y958_29275.
10) Cobalt-dihydro-precorrin 6 <=> Cobalt-precorrin 7. Cobalt-dihydro-precorrin 6 + S-Adenosyl-L-methionine <=> Cobalt-precorrin 7 + S-Adenosyl-L-homocysteine + CO2 (R07774, EC 2.1.1.196). Catalysed by precorrin-6B C5,15-methyltransferase / cobalt-precorrin-6B C5,C15-methyltransferase: Y958_29270.
11) Cobalt-precorrin 7 <=> Cobalt-precorrin 8. Cobalt-precorrin 7 + S-Adenosyl-L-methionine <=> Cobalt-precorrin 8 + S-Adenosyl-L-homocysteine (R07775, EC 2.1.1.289). Catalysed by precorrin-6B C5,15-methyltransferase / cobalt-precorrin-6B C5,C15-methyltransferase: Y958_29270.
12) Cobalt-precorrin 8 <=> Cobyrinate (R05814, EC 5.4.99.60). Catalysed by precorrin-8X/cobalt-precorrin-8 methylmutase: cobH (Y958_29290).
13) Cobyrinate <=> Cob(II)yrinate a,c diamide. Cobyrinate + 2 L-Glutamine + 2 ATP + 2 H2O <=> Cob(II)yrinate a,c diamide + 2 L-Glutamate + 2 ADP + 2 Orthophosphate (R05815, EC 6.3.5.11). Catalysed by cobyrinic acid a,c-diamide synthase: Y958_29245.

## Tetrahydrofolate biosynthesis, GTP => THF (module M00126, partly present)
1) GTP <=> Formamidopyrimidine nucleoside triphosphate. GTP + H2O <=> Formamidopyrimidine nucleoside triphosphate (R00428, EC 3.5.4.16). Catalysed by GTP cyclohydrolase IA: folE (Y958_12705), folE (Y958_14720).
2) Formamidopyrimidine nucleoside triphosphate <=> 2,5-Diaminopyrimidine nucleoside triphosphate. Formamidopyrimidine nucleoside triphosphate + H2O <=> 2,5-Diaminopyrimidine nucleoside triphosphate + Formate (R05046, EC 3.5.4.16). Catalysed by GTP cyclohydrolase IA: folE.
3) 2,5-Diaminopyrimidine nucleoside triphosphate <=> 2,5-Diamino-6-(5'-triphosphoryl-3',4'-trihydroxy-2'-oxopentyl)-amino-4-oxopyrimidine (R05048, EC 3.5.4.16). Catalysed by GTP cyclohydrolase IA: folE.
4) 2,5-Diamino-6-(5'-triphosphoryl-3',4'-trihydroxy-2'-oxopentyl)-amino-4-oxopyrimidine <=> 7,8-Dihydroneopterin 3'-triphosphate. 7,8-Dihydroneopterin 3'-triphosphate + H2O <=> 2,5-Diamino-6-(5'-triphosphoryl-3',4'-trihydroxy-2'-oxopentyl)-amino-4-oxopyrimidine (R04639, EC 3.5.4.16). Catalysed by GTP cyclohydrolase IA: folE.
5) 7,8-Dihydroneopterin 3'-triphosphate <=> Dihydroneopterin phosphate. Reaction R04638. No gene is listed for this step.
6) Dihydroneopterin phosphate <=> 7,8-Dihydroneopterin. Reaction R04621. No gene is listed for this step.
  Alternative to steps 5-6: 7,8-Dihydroneopterin 3'-triphosphate <=> 7,8-Dihydroneopterin. 7,8-Dihydroneopterin 3'-triphosphate + 3 H2O <=> 7,8-Dihydroneopterin + 3 Orthophosphate (R04620, EC 3.1.3.1). Catalysed by alkaline phosphatase D: Y958_05115, Y958_13910.
7) 7,8-Dihydroneopterin <=> 6-(Hydroxymethyl)-7,8-dihydropterin. 7,8-Dihydroneopterin <=> Glycolaldehyde + 6-(Hydroxymethyl)-7,8-dihydropterin (R03504, EC 4.1.2.25). Catalysed by 7,8-dihydroneopterin aldolase/epimerase/oxygenase: folB (Y958_11145), folB (Y958_28915).
8) 6-(Hydroxymethyl)-7,8-dihydropterin <=> 6-Hydroxymethyl-7,8-dihydropterin diphosphate. ATP + 6-(Hydroxymethyl)-7,8-dihydropterin <=> AMP + 6-Hydroxymethyl-7,8-dihydropterin diphosphate (R03503, EC 2.7.6.3). Catalysed by 2-amino-4-hydroxy-6-hydroxymethyldihydropteridine diphosphokinase: folK (Y958_06975).
9) From the product of step 7: 6-(Hydroxymethyl)-7,8-dihydropterin <=> Dihydropteroate. 6-(Hydroxymethyl)-7,8-dihydropterin + 4-Aminobenzoate <=> Dihydropteroate + H2O (R03066, EC 2.5.1.15). Catalysed by dihydropteroate synthase: folP (Y958_09465).
10) From the product of step 8: 6-Hydroxymethyl-7,8-dihydropterin diphosphate <=> Dihydropteroate. 6-Hydroxymethyl-7,8-dihydropterin diphosphate + 4-Aminobenzoate <=> Diphosphate + Dihydropteroate (R03067, EC 2.5.1.15). Catalysed by dihydropteroate synthase: folP.
11) Dihydropteroate <=> Dihydrofolate. Reaction R02237. No gene is listed for this step.
12) Dihydrofolate <=> Tetrahydrofolate. Tetrahydrofolate + NAD+ <=> Dihydrofolate + NADH + H+ (R00936, EC 1.5.1.3). Catalysed by dihydrofolate reductase: Y958_10385. Alternatively: Tetrahydrofolate + NADP+ <=> Dihydrofolate + NADPH + H+ (R00939, EC 1.5.1.3). Catalysed by dihydrofolate reductase: Y958_10385.

## Cobalamin biosynthesis, aerobic, uroporphyrinogen III => precorrin 2 => cobyrinate a,c-diamide (module M00925, partly present)
1) Uroporphyrinogen III <=> Precorrin 2. Reaction R03194 (cobA), as in step 1 of module M00924.
2) Precorrin 2 <=> Precorrin 3A. S-Adenosyl-L-methionine + Precorrin 2 <=> S-Adenosyl-L-homocysteine + Precorrin 3A + H+ (R03948, EC 2.1.1.130). Catalysed by precorrin-2/cobalt-factor-2 C20-methyltransferase: Y958_29285.
3) Precorrin 3A <=> Precorrin 3B. Precorrin 3A + Oxygen + NADH + H+ <=> Precorrin 3B + NAD+ + H2O (R05217, EC 1.14.13.83). Catalysed by precorrin-3B synthase: cobG (Y958_29295).
4) Precorrin 3B <=> Precorrin 4. S-Adenosyl-L-methionine + Precorrin 3B <=> S-Adenosyl-L-homocysteine + Precorrin 4 (R05180, EC 2.1.1.131). Catalysed by precorrin-3B C17-methyltransferase / cobalt-factor III methyltransferase: cobJ.
5) Precorrin 4 <=> Precorrin 5. S-Adenosyl-L-methionine + Precorrin 4 <=> S-Adenosyl-L-homocysteine + Precorrin 5 (R05181, EC 2.1.1.133). Catalysed by precorrin-4/cobalt-precorrin-4 C11-methyltransferase: cobM.
6) Precorrin 5 <=> Precorrin 6X. Reaction R05219. No gene is listed for this step.
7) Precorrin 6X <=> Precorrin 6Y. Precorrin 6Y + NADP+ <=> Precorrin 6X + NADPH + H+ (R05150, EC 1.3.1.54). Catalysed by precorrin-6A/cobalt-precorrin-6A reductase: Y958_29275.
8) Precorrin 6Y <=> Precorrin 8X. 2 S-Adenosyl-L-methionine + Precorrin 6Y <=> 2 S-Adenosyl-L-homocysteine + Precorrin 8X + CO2 (R05149, EC 2.1.1.132). Catalysed by precorrin-6B C5,15-methyltransferase / cobalt-precorrin-6B C5,C15-methyltransferase: Y958_29270.
9) Precorrin 8X <=> Hydrogenobyrinate (R05177, EC 5.4.99.61). Catalysed by precorrin-8X/cobalt-precorrin-8 methylmutase: cobH.
10) Hydrogenobyrinate <=> Hydrogenobyrinate a,c diamide. Hydrogenobyrinate + 2 L-Glutamine + 2 ATP + 2 H2O <=> Hydrogenobyrinate a,c diamide + 2 Orthophosphate + 2 L-Glutamate + 2 ADP (R05224, EC 6.3.5.9). Catalysed by cobyrinic acid a,c-diamide synthase: Y958_29245.
